Gut microbiome atlas model msp_1244: Terpenoid backbone biosynthesis
Organism: Collinsella aerofaciens (metagenomic species pangenome msp_1244)
14 reactions.
The model file names no subsystems; reactions are grouped by the subsystem or pathway that their identifiers have in BiGG, VMH, KEGG or MetaCyc, so a group may be only a fragment of its pathway.

reaction | equation | compartment | EC | gene rule | PMID
rxn01501: (R)-Mevalonate:NADP+ oxidoreductase (CoA acylating) | 2 NADP + CoA + Mevalonic acid <-> 2 NADPH + 2 H+ + HMG-CoA | cytosol | 1.1.1.34 | - | -
rxn01607: ATP:(R)-mevalonate 5-phosphotransferase | ATP + Mevalonic acid -> ADP + 5-phosphomevalonate | cytosol | 2.7.1.36 | - | -
rxn02322: ATP:(R)-5-phosphomevalonate phosphotransferase | ATP + 5-phosphomevalonate <-> ADP + 5-diphosphomevalonate | cytosol | 2.7.4.2 | - | -
rxn00829: ATP:(R)-5-diphosphomevalonate carboxy-lyase (dehydrating) | ATP + 5-diphosphomevalonate -> ADP + Phosphate + CO2 + Isopentenyldiphosphate | cytosol | 4.1.1.33 | - | -
rxn00830: Isopentenyl-diphosphate delta3-delta2-isomerase | Isopentenyldiphosphate <-> DMAPP | cytosol | 5.3.3.2 | - | -
rxn01213: Dimethylallyl-diphosphate:isopentenyl-diphosphate | Isopentenyldiphosphate + DMAPP -> PPi + Geranyldiphosphate | cytosol | 2.5.1.1, 2.5.1.10, 2.5.1.29 | - | -
rxn01466: Geranyl-diphosphate:isopentenyl-diphosphate geranyltrans-transferase | Isopentenyldiphosphate + Geranyldiphosphate -> PPi + Farnesyldiphosphate | cytosol | 2.5.1.1, 2.5.1.10, 2.5.1.29 | - | -
rxn01486: trans,trans-Farnesyl-diphosphate:isopentenyl-diphosphate | Isopentenyldiphosphate + Farnesyldiphosphate -> PPi + Geranylgeranyl diphosphate | cytosol | 2.5.1.29 | - | -
rxn10785: decaprenyl synthase | 7 Isopentenyldiphosphate + Farnesyldiphosphate -> 7 PPi + all trans Decaprenyl diphosphate | cytosol | 2.5.1.91 | - | -
rxn03907: CTP: 2-C-Methyl-D-erythritol 4-phosphate cytidylyltransferase | CTP + 2-C-methyl-D-erythritol4-phosphate <-> PPi + 4--cytidine5-diphospho-2-C-methyl-D-erythritol | cytosol | 2.7.7.60 | - | -
rxn03908: ATP: 4-(Cytidine 5'-diphospho)-2-C-methyl-D-erythritol | ATP + 4--cytidine5-diphospho-2-C-methyl-D-erythritol <-> ADP + 2-phospho-4--cytidine5-diphospho-2-C-methyl-D-erythritol | cytosol | 2.7.1.148 | - | -
rxn03910: 2-Phospho-4-(cytidine 5'-diphospho)-2-C-methyl-D-erythritol | CMP + 2-C-methyl-D-erythritol2-4-cyclodiphosphate -> 2-phospho-4--cytidine5-diphospho-2-C-methyl-D-erythritol | cytosol | 4.6.1.12 | - | -
rxn04113: isopentenyl-diphosphate:NAD(P)+ oxidoreductase | NADPH + H+ + 1-Hydroxy-2-methyl-2-butenyl 4-diphosphate -> H2O + NADP + Isopentenyldiphosphate | cytosol | 1.17.1.2 | - | -
rxn08352: 1-hydroxy-2-methyl-2-(E)-butenyl 4-diphosphate reductase (dmpp) | NADH + H+ + 1-Hydroxy-2-methyl-2-butenyl 4-diphosphate -> H2O + NAD + DMAPP | cytosol | 1.17.1.2 | - | -